De Novo Triacylglycerol Biosynthesis TG(22:1(13Z)/18:3(9Z,12Z,15Z)/20:2(11Z,14Z)) (SMP0036847, PW037749)

Organism: Homo sapiens
Category: Metabolic

Summary:
A triglyceride (TG, triacylglycerol, TAG, or triacylglyceride) is an ester derived from glycerol and three fatty acids. Triglycerides are the main constituents of body fat in humans and other animals, as well as vegetable fat. They are also present in the blood to enable the bidirectional transference of adipose fat and blood glucose from the liver, and are a major component of human skin oils. (Wikipedia) De novo biosynthesis of triglycerides is also known as the phosphatidic acid pathway, and it is mainly associated with the liver and adipose tissue. All membrane-localized enzymes are coloured dark green in the image. First, dihydroxyacetone phosphate (or glycerone phosphate) from glycolysis is used by the cytosolic enzyme glycerol-3-phosphate dehydrogenase [NAD(+)] to synthesize sn-glycerol 3-phosphate. Second, the mitochondrial outer membrane enzyme glycerol-3-phosphate acyltransferase esterifies an acyl-group to the sn-1 position of sn-glycerol 3-phosphate to form 1-acyl-sn-glycerol 3-phosphate (lysophosphatidic acid or LPA). The next three steps are localized to the endoplasmic reticulum membrane. The enzyme 1-acyl-sn-glycerol-3-phosphate acyltransferase converts LPA into phosphatidic acid (1,2-diacyl-sn-glycerol 3-phosphate) by esterifying an acyl-group to the sn-2 position of the glycerol backbone. Next, magnesium-dependent phosphatidate phosphatase catalyzes the conversion of phosphatidic acid into diacylglycerol. Last, the enzyme diacylglycerol O-acyltransferase synthesizes triacylglycerol from diacylglycerol and a fatty acyl-CoA.

Reactions:
1. NADH + Dihydroxyacetone phosphate + Hydrogen Ion => NAD + Glycerol 3-phosphate; catalysed by Glycerol-3-phosphate dehydrogenase [NAD(+)], cytoplasmic (GPD1)
2. Glycerol 3-phosphate + Erucoyl-CoA => Coenzyme A + LPA(22:1(13Z)/0:0); catalysed by Glycerol-3-phosphate acyltransferase 1, mitochondrial (GPAM)
3. LPA(22:1(13Z)/0:0) + alpha-Linolenoyl-CoA => Coenzyme A + PA(22:1(13Z)/18:3(9Z,12Z,15Z)); catalysed by 1-acyl-sn-glycerol-3-phosphate acyltransferase alpha (AGPAT1)
4. Water + PA(22:1(13Z)/18:3(9Z,12Z,15Z)) => DG(22:1(13Z)/18:3(9Z,12Z,15Z)/0:0) + Phosphate; catalysed by Phosphatidate phosphatase LPIN1 (LPIN1)
5. Eicosadienoyl-CoA + DG(22:1(13Z)/18:3(9Z,12Z,15Z)/0:0) => Coenzyme A + TG(22:1(13Z)/18:3(9Z,12Z,15Z)/20:2(11Z,14Z)); catalysed by Diacylglycerol O-acyltransferase 1 (DGAT1)

Linked pathways:
Glycolysis via Dihydroxyacetone phosphate

Proteins:
Glycerol-3-phosphate acyltransferase 1, mitochondrial (GPAM, Q9HCL2); Glycerol-3-phosphate dehydrogenase [NAD(+)], cytoplasmic (GPD1, P21695); 1-acyl-sn-glycerol-3-phosphate acyltransferase alpha (AGPAT1, Q99943); Diacylglycerol O-acyltransferase 1 (DGAT1, O75907); Phosphatidate phosphatase LPIN1 (LPIN1, Q14693)

Metabolites:
Coenzyme A; DG(22:1(13Z)/18:3(9Z,12Z,15Z)/0:0); Dihydroxyacetone phosphate; Eicosadienoyl-CoA; Erucoyl-CoA; Glycerol 3-phosphate; Hydrogen Ion; LPA(22:1(13Z)/0:0); NAD; NADH; PA(22:1(13Z)/18:3(9Z,12Z,15Z)); Phosphate; TG(22:1(13Z)/18:3(9Z,12Z,15Z)/20:2(11Z,14Z)); Water; alpha-Linolenoyl-CoA

References:
PMID 18238778, PMID 21873652, PMID 16214399, PMID 8944226, PMID 24549054, PMID 7772607, PMID 14702039, PMID 17974005